One subsystem of The Consensus Genome-Scale Metabolic Model of Yeast (hongzhonglu/digital_cell_course), a genome-scale metabolic model of Saccharomyces cerevisiae S288C: 127 reactions and 14 genes (part 1 of 2).

1. 4PP-IP5 depyrophosphorylation to IP6, EC 2.7.4.21, 2.7.4.24, 3.6.1.52, 3.6.1.60
   4-diphospho-1D-myo-inositol pentakisphosphate + H2O => H+ + myo-inositol hexakisphosphate + phosphate  (cytoplasm)
   Genes: VIP1 or DDP1
   Evidence: PMID 17412958
   Note: model.S(601,56) curated (PR #222) | rxnDirection curated (PR #227)

2. 5-diphosphoinositol-1,2,3,4,6-pentakisphosphate diphosphohydrolase, EC 3.6.1.52, 3.6.1.60
   5-diphospho-1D-myo-inositol pentakisphosphate + H2O => H+ + myo-inositol hexakisphosphate + phosphate  (cytoplasm)
   Genes: DDP1
   Evidence: PMID 10419486
   Note: model.S(601,65) curated (PR #222)

3. 6PP-IP5 depyrophosphorylation to IP6, EC 2.7.4.21, 2.7.4.24, 3.6.1.52, 3.6.1.60
   6-diphospho-1D-myo-inositol pentakisphosphate + H2O => H+ + myo-inositol hexakisphosphate + phosphate  (cytoplasm)
   Genes: VIP1 or DDP1
   Evidence: PMID 17412958
   Note: model.S(601,75) curated (PR #222) | rxnDirection curated (PR #227)

4. diphosphoinositol-1,3,4,6-tetrakisphosphate diphosphohydrolase, EC 3.6.1.52, 3.6.1.60
   5,6-bis(diphospho)-1D-myo-inositol tetrakisphosphate + 3 H2O => 3 H+ + myo-inositol 1,3,4,5,6-pentakisphosphate + 3 phosphate  (cytoplasm)
   Genes: DDP1
   Evidence: PMID 10419486
   Note: model.S(601,314) curated (PR #222)

5. myo-inositol-1-phosphate synthase, EC 5.5.1.4
   D-glucose 6-phosphate => 1D-myo-inositol 1-phosphate  (cytoplasm)
   Genes: INO1

6. myo-inositol 1-phosphatase, EC 3.1.3.25
   1D-myo-inositol 1-phosphate + H2O => myo-inositol + phosphate  (cytoplasm)
   Genes: INM2 or INM1
   Evidence: PMID 10844654

7. PI synthase (1-16:1, 2-16:1), ER membrane, EC 2.7.8.11
   CDP-diacylglycerol (1-16:1, 2-16:1) + myo-inositol => 2 H+ + CMP + 1-phosphatidyl-1D-myo-inositol (1-16:1, 2-16:1)  (endoplasmic reticulum membrane)
   Genes: PIS1
   Evidence: PMID 22345606
   Note: model.S(1281,1147) curated (PR #222)

8. phosphatidylinositol 4-kinase (1-16:0, 2-16:1), vacuolar membrane, EC 2.7.1.67
   H+ + 1-phosphatidyl-1D-myo-inositol (1-16:0, 2-16:1) + ATP => ADP + 1-phosphatidyl-1D-myo-inositol 4-phosphate (1-16:0, 2-16:1)  (vacuolar membrane)
   Genes: LSB6
   Evidence: PMID 22345606
   Note: model.S(1658,1512) curated (PR #222)

9. phosphatidylinositol 4-kinase (1-16:1, 2-16:1), vacuolar membrane, EC 2.7.1.67
   H+ + ATP + 1-phosphatidyl-1D-myo-inositol (1-16:1, 2-16:1) => ADP + 1-phosphatidyl-1D-myo-inositol 4-phosphate (1-16:1, 2-16:1)  (vacuolar membrane)
   Genes: LSB6
   Evidence: PMID 22345606
   Note: model.S(1658,1513) curated (PR #222)

10. phosphatidylinositol 4-kinase (1-18:0, 2-16:1), vacuolar membrane, EC 2.7.1.67
   H+ + ATP + 1-phosphatidyl-1D-myo-inositol (1-18:0, 2-16:1) => ADP + 1-phosphatidyl-1D-myo-inositol 4-phosphate (1-18:0, 2-16:1)  (vacuolar membrane)
   Genes: LSB6
   Evidence: PMID 22345606
   Note: model.S(1658,1514) curated (PR #222)

11. phosphatidylinositol 4-kinase (1-18:1, 2-16:1), vacuolar membrane, EC 2.7.1.67
   H+ + ATP + 1-phosphatidyl-1D-myo-inositol (1-18:1, 2-16:1) => ADP + 1-phosphatidyl-1D-myo-inositol 4-phosphate (1-18:1, 2-16:1)  (vacuolar membrane)
   Genes: LSB6
   Evidence: PMID 22345606
   Note: model.S(1658,1515) curated (PR #222)

12. phosphatidylinositol 4-kinase (1-16:0, 2-18:1), vacuolar membrane, EC 2.7.1.67
   H+ + ATP + 1-phosphatidyl-1D-myo-inositol (1-16:0, 2-18:1) => ADP + 1-phosphatidyl-1D-myo-inositol 4-phosphate (1-16:0, 2-18:1)  (vacuolar membrane)
   Genes: LSB6
   Evidence: PMID 22345606
   Note: model.S(1658,1516) curated (PR #222)

13. phosphatidylinositol 4-kinase (1-16:1, 2-18:1), vacuolar membrane, EC 2.7.1.67
   H+ + ATP + 1-phosphatidyl-1D-myo-inositol (1-16:1, 2-18:1) => ADP + 1-phosphatidyl-1D-myo-inositol 4-phosphate (1-16:1, 2-18:1)  (vacuolar membrane)
   Genes: LSB6
   Evidence: PMID 22345606
   Note: model.S(1658,1517) curated (PR #222)

14. phosphatidylinositol 4-kinase (1-18:0, 2-18:1), vacuolar membrane, EC 2.7.1.67
   H+ + ATP + 1-phosphatidyl-1D-myo-inositol (1-18:0, 2-18:1) => ADP + 1-phosphatidyl-1D-myo-inositol 4-phosphate (1-18:0, 2-18:1)  (vacuolar membrane)
   Genes: LSB6
   Evidence: PMID 22345606
   Note: model.S(1658,1518) curated (PR #222)

15. phosphatidylinositol 4-kinase (1-18:1, 2-18:1), vacuolar membrane, EC 2.7.1.67
   H+ + ATP + 1-phosphatidyl-1D-myo-inositol (1-18:1, 2-18:1) => ADP + 1-phosphatidyl-1D-myo-inositol 4-phosphate (1-18:1, 2-18:1)  (vacuolar membrane)
   Genes: LSB6
   Evidence: PMID 22345606
   Note: model.S(1658,1519) curated (PR #222)

16. PI 3-P phosphatase (1-16:0, 2-16:1), ER membrane, EC 3.1.3.-
   H2O + 1-phosphatidyl-1D-myo-inositol 3-phosphate (1-16:0, 2-16:1) => 2 H+ + phosphate + 1-phosphatidyl-1D-myo-inositol (1-16:0, 2-16:1)  (endoplasmic reticulum membrane)
   Genes: SAC1
   Evidence: PMID 22345606
   Note: model.S(1281,1802) curated (PR #222)

17. PI 3-P phosphatase (1-16:1, 2-16:1), ER membrane, EC 3.1.3.-
   H2O + 1-phosphatidyl-1D-myo-inositol 3-phosphate (1-16:1, 2-16:1) => 2 H+ + phosphate + 1-phosphatidyl-1D-myo-inositol (1-16:1, 2-16:1)  (endoplasmic reticulum membrane)
   Genes: SAC1
   Evidence: PMID 22345606
   Note: model.S(1281,1803) curated (PR #222)

18. PI 3-P phosphatase (1-18:0, 2-16:1), ER membrane, EC 3.1.3.-
   H2O + 1-phosphatidyl-1D-myo-inositol 3-phosphate (1-18:0, 2-16:1) => 2 H+ + phosphate + 1-phosphatidyl-1D-myo-inositol (1-18:0, 2-16:1)  (endoplasmic reticulum membrane)
   Genes: SAC1
   Evidence: PMID 22345606
   Note: model.S(1281,1804) curated (PR #222)

19. PI 3-P phosphatase (1-18:1, 2-16:1), ER membrane, EC 3.1.3.-
   H2O + 1-phosphatidyl-1D-myo-inositol 3-phosphate (1-18:1, 2-16:1) => 2 H+ + phosphate + 1-phosphatidyl-1D-myo-inositol (1-18:1, 2-16:1)  (endoplasmic reticulum membrane)
   Genes: SAC1
   Evidence: PMID 22345606
   Note: model.S(1281,1805) curated (PR #222)

20. PI 3-P phosphatase (1-16:0, 2-18:1), ER membrane, EC 3.1.3.-
   H2O + 1-phosphatidyl-1D-myo-inositol 3-phosphate (1-16:0, 2-18:1) => 2 H+ + phosphate + 1-phosphatidyl-1D-myo-inositol (1-16:0, 2-18:1)  (endoplasmic reticulum membrane)
   Genes: SAC1
   Evidence: PMID 22345606
   Note: model.S(1281,1806) curated (PR #222)

21. PI 3-P phosphatase (1-16:1, 2-18:1), ER membrane, EC 3.1.3.-
   H2O + 1-phosphatidyl-1D-myo-inositol 3-phosphate (1-16:1, 2-18:1) => 2 H+ + phosphate + 1-phosphatidyl-1D-myo-inositol (1-16:1, 2-18:1)  (endoplasmic reticulum membrane)
   Genes: SAC1
   Evidence: PMID 22345606
   Note: model.S(1281,1807) curated (PR #222)

22. PI 3-P phosphatase (1-18:0, 2-18:1), ER membrane, EC 3.1.3.-
   H2O + 1-phosphatidyl-1D-myo-inositol 3-phosphate (1-18:0, 2-18:1) => 2 H+ + phosphate + 1-phosphatidyl-1D-myo-inositol (1-18:0, 2-18:1)  (endoplasmic reticulum membrane)
   Genes: SAC1
   Evidence: PMID 22345606
   Note: model.S(1281,1808) curated (PR #222)

23. PI 3-P phosphatase (1-18:1, 2-18:1), ER membrane, EC 3.1.3.-
   H2O + 1-phosphatidyl-1D-myo-inositol 3-phosphate (1-18:1, 2-18:1) => 2 H+ + phosphate + 1-phosphatidyl-1D-myo-inositol (1-18:1, 2-18:1)  (endoplasmic reticulum membrane)
   Genes: SAC1
   Evidence: PMID 22345606
   Note: model.S(1281,1809) curated (PR #222)

24. PI 3-P phosphatase (1-16:0, 2-16:1), Golgi membrane, EC 3.1.3.-
   H2O + 1-phosphatidyl-1D-myo-inositol 3-phosphate (1-16:0, 2-16:1) => phosphate + 2 H+ + 1-phosphatidyl-1D-myo-inositol (1-16:0, 2-16:1)  (Golgi membrane)
   Genes: SAC1
   Evidence: PMID 22345606
   Note: model.S(1640,1810) curated (PR #222)

25. PI 3-P phosphatase (1-16:1, 2-16:1), Golgi membrane, EC 3.1.3.-
   H2O + 1-phosphatidyl-1D-myo-inositol 3-phosphate (1-16:1, 2-16:1) => phosphate + 2 H+ + 1-phosphatidyl-1D-myo-inositol (1-16:1, 2-16:1)  (Golgi membrane)
   Genes: SAC1
   Evidence: PMID 22345606
   Note: model.S(1640,1811) curated (PR #222)

26. PI 3-P phosphatase (1-18:0, 2-16:1), Golgi membrane, EC 3.1.3.-
   H2O + 1-phosphatidyl-1D-myo-inositol 3-phosphate (1-18:0, 2-16:1) => phosphate + 2 H+ + 1-phosphatidyl-1D-myo-inositol (1-18:0, 2-16:1)  (Golgi membrane)
   Genes: SAC1
   Evidence: PMID 22345606
   Note: model.S(1640,1812) curated (PR #222)

27. PI 3-P phosphatase (1-18:1, 2-16:1), Golgi membrane, EC 3.1.3.-
   H2O + 1-phosphatidyl-1D-myo-inositol 3-phosphate (1-18:1, 2-16:1) => phosphate + 2 H+ + 1-phosphatidyl-1D-myo-inositol (1-18:1, 2-16:1)  (Golgi membrane)
   Genes: SAC1
   Evidence: PMID 22345606
   Note: model.S(1640,1813) curated (PR #222)

28. PI 3-P phosphatase (1-16:0, 2-18:1), Golgi membrane, EC 3.1.3.-
   H2O + 1-phosphatidyl-1D-myo-inositol 3-phosphate (1-16:0, 2-18:1) => phosphate + 2 H+ + 1-phosphatidyl-1D-myo-inositol (1-16:0, 2-18:1)  (Golgi membrane)
   Genes: SAC1
   Evidence: PMID 22345606
   Note: model.S(1640,1814) curated (PR #222)

29. PI 3-P phosphatase (1-16:1, 2-18:1), Golgi membrane, EC 3.1.3.-
   H2O + 1-phosphatidyl-1D-myo-inositol 3-phosphate (1-16:1, 2-18:1) => phosphate + 2 H+ + 1-phosphatidyl-1D-myo-inositol (1-16:1, 2-18:1)  (Golgi membrane)
   Genes: SAC1
   Evidence: PMID 22345606
   Note: model.S(1640,1815) curated (PR #222)

30. PI 3-P phosphatase (1-18:0, 2-18:1), Golgi membrane, EC 3.1.3.-
   H2O + 1-phosphatidyl-1D-myo-inositol 3-phosphate (1-18:0, 2-18:1) => phosphate + 2 H+ + 1-phosphatidyl-1D-myo-inositol (1-18:0, 2-18:1)  (Golgi membrane)
   Genes: SAC1
   Evidence: PMID 22345606
   Note: model.S(1640,1816) curated (PR #222)

31. PI 3-P phosphatase (1-18:1, 2-18:1), Golgi membrane, EC 3.1.3.-
   H2O + 1-phosphatidyl-1D-myo-inositol 3-phosphate (1-18:1, 2-18:1) => phosphate + 2 H+ + 1-phosphatidyl-1D-myo-inositol (1-18:1, 2-18:1)  (Golgi membrane)
   Genes: SAC1
   Evidence: PMID 22345606
   Note: model.S(1640,1817) curated (PR #222)

32. PI 4-P phosphatase (1-16:0, 2-16:1), Golgi membrane, EC 3.1.3.-
   H2O + 1-phosphatidyl-1D-myo-inositol 4-phosphate (1-16:0, 2-16:1) => phosphate + 2 H+ + 1-phosphatidyl-1D-myo-inositol (1-16:0, 2-16:1)  (Golgi membrane)
   Genes: SAC1
   Evidence: PMID 22345606
   Note: model.S(1640,1842) curated (PR #222)

33. PI 4-P phosphatase (1-16:1, 2-16:1), Golgi membrane, EC 3.1.3.-
   H2O + 1-phosphatidyl-1D-myo-inositol 4-phosphate (1-16:1, 2-16:1) => phosphate + 2 H+ + 1-phosphatidyl-1D-myo-inositol (1-16:1, 2-16:1)  (Golgi membrane)
   Genes: SAC1
   Evidence: PMID 22345606
   Note: model.S(1640,1843) curated (PR #222)

34. PI 4-P phosphatase (1-18:0, 2-16:1), Golgi membrane, EC 3.1.3.-
   H2O + 1-phosphatidyl-1D-myo-inositol 4-phosphate (1-18:0, 2-16:1) => phosphate + 2 H+ + 1-phosphatidyl-1D-myo-inositol (1-18:0, 2-16:1)  (Golgi membrane)
   Genes: SAC1
   Evidence: PMID 22345606
   Note: model.S(1640,1844) curated (PR #222)

35. PI 4-P phosphatase (1-18:1, 2-16:1), Golgi membrane, EC 3.1.3.-
   H2O + 1-phosphatidyl-1D-myo-inositol 4-phosphate (1-18:1, 2-16:1) => phosphate + 2 H+ + 1-phosphatidyl-1D-myo-inositol (1-18:1, 2-16:1)  (Golgi membrane)
   Genes: SAC1
   Evidence: PMID 22345606
   Note: model.S(1640,1845) curated (PR #222)

36. PI 4-P phosphatase (1-16:0, 2-18:1), Golgi membrane, EC 3.1.3.-
   H2O + 1-phosphatidyl-1D-myo-inositol 4-phosphate (1-16:0, 2-18:1) => phosphate + 2 H+ + 1-phosphatidyl-1D-myo-inositol (1-16:0, 2-18:1)  (Golgi membrane)
   Genes: SAC1
   Evidence: PMID 22345606
   Note: model.S(1640,1846) curated (PR #222)

37. PI 4-P phosphatase (1-16:1, 2-18:1), Golgi membrane, EC 3.1.3.-
   H2O + 1-phosphatidyl-1D-myo-inositol 4-phosphate (1-16:1, 2-18:1) => phosphate + 2 H+ + 1-phosphatidyl-1D-myo-inositol (1-16:1, 2-18:1)  (Golgi membrane)
   Genes: SAC1
   Evidence: PMID 22345606
   Note: model.S(1640,1847) curated (PR #222)

38. PI 4-P phosphatase (1-18:0, 2-18:1), Golgi membrane, EC 3.1.3.-
   H2O + 1-phosphatidyl-1D-myo-inositol 4-phosphate (1-18:0, 2-18:1) => phosphate + 2 H+ + 1-phosphatidyl-1D-myo-inositol (1-18:0, 2-18:1)  (Golgi membrane)
   Genes: SAC1
   Evidence: PMID 22345606
   Note: model.S(1640,1848) curated (PR #222)

39. PI 4-P phosphatase (1-18:1, 2-18:1), Golgi membrane, EC 3.1.3.-
   H2O + 1-phosphatidyl-1D-myo-inositol 4-phosphate (1-18:1, 2-18:1) => phosphate + 2 H+ + 1-phosphatidyl-1D-myo-inositol (1-18:1, 2-18:1)  (Golgi membrane)
   Genes: SAC1
   Evidence: PMID 22345606
   Note: model.S(1640,1849) curated (PR #222)

40. PI 3,5-P2 phosphatase (1-16:0, 2-16:1), cell envelope, EC 3.1.3.-, 3.1.3.36
   H2O + 1-phosphatidyl-1D-myo-inositol 3,5-bisphosphate (1-16:0, 2-16:1) => 2 H+ + 1-phosphatidyl-1D-myo-inositol 3-phosphate (1-16:0, 2-16:1) + phosphate  (cell envelope)
   Genes: INP52 or INP53
   Evidence: PMID 22345606
   Note: model.S(600,1850) curated (PR #222)

41. PI 3-P phosphatase (1-16:0, 2-16:1), cell envelope, EC 3.1.3.-, 3.1.3.36
   H2O + 1-phosphatidyl-1D-myo-inositol 3-phosphate (1-16:0, 2-16:1) => 2 H+ + 1-phosphatidyl-1D-myo-inositol (1-16:0, 2-16:1) + phosphate  (cell envelope)
   Genes: INP52 or INP53
   Evidence: PMID 22345606
   Note: model.S(600,1786) curated (PR #222)

42. phosphatidylinositol 4-kinase (1-16:0, 2-16:1), cell envelope, EC 2.7.1.67
   H+ + ATP + 1-phosphatidyl-1D-myo-inositol (1-16:0, 2-16:1) => ADP + 1-phosphatidyl-1D-myo-inositol 4-phosphate (1-16:0, 2-16:1)  (cell envelope)
   Genes: LSB6 or STT4
   Evidence: PMID 22345606
   Note: model.S(600,1504) curated (PR #222)

43. PI 4-P phosphatase (1-16:0, 2-16:1), cell envelope, EC 3.1.3.-, 3.1.3.36
   1-phosphatidyl-1D-myo-inositol 4-phosphate (1-16:0, 2-16:1) + H2O => 2 H+ + 1-phosphatidyl-1D-myo-inositol (1-16:0, 2-16:1) + phosphate  (cell envelope)
   Genes: INP52 or INP53
   Evidence: PMID 22345606
   Note: model.S(600,1818) curated (PR #222)

44. PI 3,5-P2 phosphatase (1-16:1, 2-16:1), cell envelope, EC 3.1.3.-, 3.1.3.36
   H2O + 1-phosphatidyl-1D-myo-inositol 3,5-bisphosphate (1-16:1, 2-16:1) => 2 H+ + phosphate + 1-phosphatidyl-1D-myo-inositol 3-phosphate (1-16:1, 2-16:1)  (cell envelope)
   Genes: INP52 or INP53
   Evidence: PMID 22345606
   Note: model.S(600,1851) curated (PR #222)

45. PI 3-P phosphatase (1-16:1, 2-16:1), cell envelope, EC 3.1.3.-, 3.1.3.36
   H2O + 1-phosphatidyl-1D-myo-inositol 3-phosphate (1-16:1, 2-16:1) => 2 H+ + 1-phosphatidyl-1D-myo-inositol (1-16:1, 2-16:1) + phosphate  (cell envelope)
   Genes: INP52 or INP53
   Evidence: PMID 22345606
   Note: model.S(600,1787) curated (PR #222)

46. phosphatidylinositol 4-kinase (1-16:1, 2-16:1), cell envelope, EC 2.7.1.67
   H+ + ATP + 1-phosphatidyl-1D-myo-inositol (1-16:1, 2-16:1) => ADP + 1-phosphatidyl-1D-myo-inositol 4-phosphate (1-16:1, 2-16:1)  (cell envelope)
   Genes: LSB6 or STT4
   Evidence: PMID 22345606
   Note: model.S(600,1505) curated (PR #222)

47. PI 4-P phosphatase (1-16:1, 2-16:1), cell envelope, EC 3.1.3.-, 3.1.3.36
   1-phosphatidyl-1D-myo-inositol 4-phosphate (1-16:1, 2-16:1) + H2O => 2 H+ + 1-phosphatidyl-1D-myo-inositol (1-16:1, 2-16:1) + phosphate  (cell envelope)
   Genes: INP52 or INP53
   Evidence: PMID 22345606
   Note: model.S(600,1819) curated (PR #222)

48. PI 3,5-P2 phosphatase (1-18:0, 2-16:1), cell envelope, EC 3.1.3.-, 3.1.3.36
   H2O + 1-phosphatidyl-1D-myo-inositol 3,5-bisphosphate (1-18:0, 2-16:1) => 2 H+ + phosphate + 1-phosphatidyl-1D-myo-inositol 3-phosphate (1-18:0, 2-16:1)  (cell envelope)
   Genes: INP52 or INP53
   Evidence: PMID 22345606
   Note: model.S(600,1852) curated (PR #222)

49. PI 3-P phosphatase (1-18:0, 2-16:1), cell envelope, EC 3.1.3.-, 3.1.3.36
   H2O + 1-phosphatidyl-1D-myo-inositol 3-phosphate (1-18:0, 2-16:1) => 2 H+ + 1-phosphatidyl-1D-myo-inositol (1-18:0, 2-16:1) + phosphate  (cell envelope)
   Genes: INP52 or INP53
   Evidence: PMID 22345606
   Note: model.S(600,1788) curated (PR #222)

50. phosphatidylinositol 4-kinase (1-18:0, 2-16:1), cell envelope, EC 2.7.1.67
   H+ + ATP + 1-phosphatidyl-1D-myo-inositol (1-18:0, 2-16:1) => ADP + 1-phosphatidyl-1D-myo-inositol 4-phosphate (1-18:0, 2-16:1)  (cell envelope)
   Genes: LSB6 or STT4
   Evidence: PMID 22345606
   Note: model.S(600,1506) curated (PR #222)

51. PI 4-P phosphatase (1-18:0, 2-16:1), cell envelope, EC 3.1.3.-, 3.1.3.36
   1-phosphatidyl-1D-myo-inositol 4-phosphate (1-18:0, 2-16:1) + H2O => 2 H+ + 1-phosphatidyl-1D-myo-inositol (1-18:0, 2-16:1) + phosphate  (cell envelope)
   Genes: INP52 or INP53
   Evidence: PMID 22345606
   Note: model.S(600,1820) curated (PR #222)

52. PI 3,5-P2 phosphatase (1-18:1, 2-16:1), cell envelope, EC 3.1.3.-, 3.1.3.36
   H2O + 1-phosphatidyl-1D-myo-inositol 3,5-bisphosphate (1-18:1, 2-16:1) => 2 H+ + phosphate + 1-phosphatidyl-1D-myo-inositol 3-phosphate (1-18:1, 2-16:1)  (cell envelope)
   Genes: INP52 or INP53
   Evidence: PMID 22345606
   Note: model.S(600,1853) curated (PR #222)

53. PI 3-P phosphatase (1-18:1, 2-16:1), cell envelope, EC 3.1.3.-, 3.1.3.36
   H2O + 1-phosphatidyl-1D-myo-inositol 3-phosphate (1-18:1, 2-16:1) => 2 H+ + 1-phosphatidyl-1D-myo-inositol (1-18:1, 2-16:1) + phosphate  (cell envelope)
   Genes: INP52 or INP53
   Evidence: PMID 22345606
   Note: model.S(600,1789) curated (PR #222)

54. phosphatidylinositol 4-kinase (1-18:1, 2-16:1), cell envelope, EC 2.7.1.67
   H+ + ATP + 1-phosphatidyl-1D-myo-inositol (1-18:1, 2-16:1) => ADP + 1-phosphatidyl-1D-myo-inositol 4-phosphate (1-18:1, 2-16:1)  (cell envelope)
   Genes: LSB6 or STT4
   Evidence: PMID 22345606
   Note: model.S(600,1507) curated (PR #222)

55. PI 4-P phosphatase (1-18:1, 2-16:1), cell envelope, EC 3.1.3.-, 3.1.3.36
   1-phosphatidyl-1D-myo-inositol 4-phosphate (1-18:1, 2-16:1) + H2O => 2 H+ + 1-phosphatidyl-1D-myo-inositol (1-18:1, 2-16:1) + phosphate  (cell envelope)
   Genes: INP52 or INP53
   Evidence: PMID 22345606
   Note: model.S(600,1821) curated (PR #222)

56. PI 3,5-P2 phosphatase (1-16:0, 2-18:1), cell envelope, EC 3.1.3.-, 3.1.3.36
   H2O + 1-phosphatidyl-1D-myo-inositol 3,5-bisphosphate (1-16:0, 2-18:1) => 2 H+ + phosphate + 1-phosphatidyl-1D-myo-inositol 3-phosphate (1-16:0, 2-18:1)  (cell envelope)
   Genes: INP52 or INP53
   Evidence: PMID 22345606
   Note: model.S(600,1854) curated (PR #222)

57. PI 3-P phosphatase (1-16:0, 2-18:1), cell envelope, EC 3.1.3.-, 3.1.3.36
   H2O + 1-phosphatidyl-1D-myo-inositol 3-phosphate (1-16:0, 2-18:1) => 2 H+ + 1-phosphatidyl-1D-myo-inositol (1-16:0, 2-18:1) + phosphate  (cell envelope)
   Genes: INP52 or INP53
   Evidence: PMID 22345606
   Note: model.S(600,1790) curated (PR #222)

58. phosphatidylinositol 4-kinase (1-16:0, 2-18:1), cell envelope, EC 2.7.1.67
   H+ + ATP + 1-phosphatidyl-1D-myo-inositol (1-16:0, 2-18:1) => ADP + 1-phosphatidyl-1D-myo-inositol 4-phosphate (1-16:0, 2-18:1)  (cell envelope)
   Genes: LSB6 or STT4
   Evidence: PMID 22345606
   Note: model.S(600,1508) curated (PR #222)

59. PI 4-P phosphatase (1-16:0, 2-18:1), cell envelope, EC 3.1.3.-, 3.1.3.36
   1-phosphatidyl-1D-myo-inositol 4-phosphate (1-16:0, 2-18:1) + H2O => 2 H+ + 1-phosphatidyl-1D-myo-inositol (1-16:0, 2-18:1) + phosphate  (cell envelope)
   Genes: INP52 or INP53
   Evidence: PMID 22345606
   Note: model.S(600,1822) curated (PR #222)

60. PI 3,5-P2 phosphatase (1-16:1, 2-18:1), cell envelope, EC 3.1.3.-, 3.1.3.36
   H2O + 1-phosphatidyl-1D-myo-inositol 3,5-bisphosphate (1-16:1, 2-18:1) => 2 H+ + phosphate + 1-phosphatidyl-1D-myo-inositol 3-phosphate (1-16:1, 2-18:1)  (cell envelope)
   Genes: INP52 or INP53
   Evidence: PMID 22345606
   Note: model.S(600,1855) curated (PR #222)

61. PI 3-P phosphatase (1-16:1, 2-18:1), cell envelope, EC 3.1.3.-, 3.1.3.36
   H2O + 1-phosphatidyl-1D-myo-inositol 3-phosphate (1-16:1, 2-18:1) => 2 H+ + 1-phosphatidyl-1D-myo-inositol (1-16:1, 2-18:1) + phosphate  (cell envelope)
   Genes: INP52 or INP53
   Evidence: PMID 22345606
   Note: model.S(600,1791) curated (PR #222)

62. phosphatidylinositol 4-kinase (1-16:1, 2-18:1), cell envelope, EC 2.7.1.67
   H+ + ATP + 1-phosphatidyl-1D-myo-inositol (1-16:1, 2-18:1) => ADP + 1-phosphatidyl-1D-myo-inositol 4-phosphate (1-16:1, 2-18:1)  (cell envelope)
   Genes: LSB6 or STT4
   Evidence: PMID 22345606
   Note: model.S(600,1509) curated (PR #222)

63. PI 4-P phosphatase (1-16:1, 2-18:1), cell envelope, EC 3.1.3.-, 3.1.3.36
   1-phosphatidyl-1D-myo-inositol 4-phosphate (1-16:1, 2-18:1) + H2O => 2 H+ + 1-phosphatidyl-1D-myo-inositol (1-16:1, 2-18:1) + phosphate  (cell envelope)
   Genes: INP52 or INP53
   Evidence: PMID 22345606
   Note: model.S(600,1823) curated (PR #222)

64. PI 3,5-P2 phosphatase (1-18:0, 2-18:1), cell envelope, EC 3.1.3.-, 3.1.3.36
   H2O + 1-phosphatidyl-1D-myo-inositol 3,5-bisphosphate (1-18:0, 2-18:1) => 2 H+ + phosphate + 1-phosphatidyl-1D-myo-inositol 3-phosphate (1-18:0, 2-18:1)  (cell envelope)
   Genes: INP52 or INP53
   Evidence: PMID 22345606
   Note: model.S(600,1856) curated (PR #222)

65. PI 3-P phosphatase (1-18:0, 2-18:1), cell envelope, EC 3.1.3.-, 3.1.3.36
   H2O + 1-phosphatidyl-1D-myo-inositol 3-phosphate (1-18:0, 2-18:1) => 2 H+ + 1-phosphatidyl-1D-myo-inositol (1-18:0, 2-18:1) + phosphate  (cell envelope)
   Genes: INP52 or INP53
   Evidence: PMID 22345606
   Note: model.S(600,1792) curated (PR #222)

66. phosphatidylinositol 4-kinase (1-18:0, 2-18:1), cell envelope, EC 2.7.1.67
   H+ + ATP + 1-phosphatidyl-1D-myo-inositol (1-18:0, 2-18:1) => ADP + 1-phosphatidyl-1D-myo-inositol 4-phosphate (1-18:0, 2-18:1)  (cell envelope)
   Genes: LSB6 or STT4
   Evidence: PMID 22345606
   Note: model.S(600,1510) curated (PR #222)

Subsystem: Inositol phosphate metabolism